One subsystem of NceranaeBRL01 (maureencarey/paradigm), a genome-scale metabolic model of an organism or community that the file does not name: 3 reactions and 2 genes.
The model file names no subsystems; reactions are grouped by the subsystem or pathway that their identifiers have in BiGG, VMH, KEGG or MetaCyc, so a group may be only a fragment of its pathway.

- GTP + H+ + D-Mannose 1-phosphate → GDP-D-mannose + Diphosphate in the cytoplasm. Mannose 1 phosphate guanylyltransferase (EC 2.7.7.13), encoded by NCER_100660-t26_1-p1. Rhea 15232, 15230; KEGG R00885; MetaNetX MNXR101375.
- D-Glucose + H+ + NADPH → NADP+ + D-Sorbitol in the cytoplasm. D sorbitol reductase (EC 1.1.1.21), encoded by NCER_101329-t26_1-p1. MetaNetX MNXR104286.
- D-Fructose 1-phosphate → Dihydroxyacetone phosphate + D-Glyceraldehyde in the cytoplasm. D Fructose 1 phosphate D glyceraldehyde 3 phosphate lyase (EC 4.1.2.13), no gene assigned. Rhea 30853, 30852; KEGG R02568; MetaNetX MNXR99460.

Genes: NCER_100660-t26_1-p1, NCER_101329-t26_1-p1

Subsystem: Fructose and mannose metabolism